# Benzoate degradation - Propionibacterium freudenreichii subsp. freudenreichii DSM 20271
KEGG pathway pfre00362
Organism: Propionibacterium freudenreichii subsp. freudenreichii DSM 20271 (Prokaryotes > Bacteria > Actinomycetota > Propionibacterium)
The steps and any description are KEGG's general ones. This genome's genes are matched to them by orthology.
Class: Metabolism > Xenobiotics biodegradation and metabolism

Reactions
2-Carboxy-2,5-dihydro-5-oxofuran-2-acetate <=> 2-Oxo-2,3-dihydrofuran-5-acetate. 2-Carboxy-2,5-dihydro-5-oxofuran-2-acetate <=> 2-Oxo-2,3-dihydrofuran-5-acetate + CO2 (R03470, EC 4.1.1.44). Catalysed by 4-carboxymuconolactone decarboxylase: RM25_0664, RM25_1897.
Acetoacetyl-CoA => Acetyl-CoA. 2 Acetyl-CoA <=> CoA + Acetoacetyl-CoA (R00238, EC 2.3.1.9). Catalysed by acetyl-CoA C-acetyltransferase: RM25_0261.
